One subsystem of AGORA2 Escherichia coli KTE78, a genome-scale metabolic model of Escherichia coli KTE78, version 2.01: 29 reactions and 57 genes.

- 2-(alpha-D-Mannosyl)-3-phosphoglycerate + H2O ⇌ H+ + 2(alpha-D-Mannosyl)-D-glycerate + phosphate in the cytosol. alpha-D-mannosyl-3-phosphoglycerate phosphohydrolase, encoded by WP_000213425.1.
- beta-D-Fructose 2-phosphate + H2O ⇌ D-Fructose + H+ + phosphate in the cytosol. D-Fructose 2-phosphate phosphatase, encoded by WP_001590243.1.
- ATP + D-Fructose → ADP + D-Fructose 6-phosphate + H+ in the cytosol. Hexokinase (D-Fructose:ATP) (EC 2.7.1.1, 2.7.1.4), no gene assigned.
- ADP + D-Fructose 6-phosphate ⇌ AMP + D-Fructose 1,6-bisphosphate + H+ in the cytosol. ADP:D-fructose-6-phosphate 1-phosphotransferase, encoded by WP_000350265.1_A or WP_001590957.1 or WP_001590929.1 or A1US_RS05575 or A1US_RS14980 or A1US_RS01300 or WP_000350265.1_B.
- D-Mannitol 1-phosphate + NAD+ ⇌ D-Fructose 6-phosphate + H+ + NADH in the cytosol. mannitol-1-phosphate 5-dehydrogenase (EC 1.1.1.17), encoded by (WP_000645420.1 or A1US_RS02240) or (A1US_RS02240 or WP_000645420.1).
- D-Mannose 6-phosphate ⇌ D-Fructose 6-phosphate in the cytosol. Mannose-6-Phosphate Isomerase (EC 5.3.1.8), encoded by A1US_RS10025 or WP_001170694.1 or A1US_RS12235.
- NAD+ + D-Sorbitol 6-phosphate ⇌ D-Fructose 6-phosphate + H+ + NADH in the cytosol. sorbitol-6-phosphate dehydrogenase (EC 1.1.1.140), encoded by (A1US_RS06995 or WP_001195413.1 or A1US_RS22040) or (A1US_RS06995 or A1US_RS22040 or WP_001195413.1).
- ATP + D-Fructose → ADP + D-Fructose 1-phosphate + H+ in the cytosol. Ketohexokinase (EC 2.7.1.3), encoded by A1US_RS00200.
- D-Fructose 1-phosphate ⇌ Dihydroxyacetone phosphate + D-Glyceraldehyde in the cytosol. D-Fructose 1-Phosphate D-Glyceraldehyde-3-Phosphate-Lyase (EC 4.1.2.13), encoded by A1US_RS05855 or WP_000440775.1.
- L-Fuculose 1-phosphate ⇌ Dihydroxyacetone phosphate + (S)-lactaldehyde in the cytosol. L-fuculose 1-phosphate aldolase (EC 4.1.2.17), encoded by A1US_RS06520 or (A1US_RS04545 or WP_001590759.1).
- L-Rhamnulose 1-phosphate ⇌ Dihydroxyacetone phosphate + (S)-lactaldehyde in the cytosol. Rhamnulose-1-phosphate aldolase (EC 4.1.2.19), encoded by WP_001590965.1 or A1US_RS00565.
- ATP + D-Glyceraldehyde → ADP + Glyceraldehyde 3-phosphate + H+ in the cytosol. Triokinase (EC 2.7.1.28), encoded by WP_001390083.1 or A1US_RS17405.
- D-glucose ⇌ D-Fructose in the cytosol. xylose isomerase (EC 5.3.1.5), encoded by (A1US_RS02425 or WP_001149573.1) or (WP_000789981.1 or A1US_RS22015).
- ATP + Erythritol ⇌ ADP + D-Erythritol 4-phosphate in the cytosol. ATP:erythritol 4-phosphotransferase, encoded by A1US_RS00450 or WP_000136788.1.
- beta-D-fructofuranose 2,6-bisphosphate(4-) + H2O → D-Fructose 6-phosphate + phosphate in the cytosol. Fructose-2, 6-Bisphosphate 2-Phosphatase (EC 3.1.3.46), encoded by A1US_RS00350 or A1US_RS17580.
- L-fucose ⇌ L-fuculose in the cytosol. L-fucose isomerase (EC 5.3.1.25), encoded by WP_000724157.1 or A1US_RS06510.
- ATP + L-fuculose → ADP + L-Fuculose 1-phosphate + H+ in the cytosol. L-fuculokinase (EC 2.7.1.51), encoded by A1US_RS06505 or WP_001578890.1.
- ATP + L-fucose → ADP + L-Fucose 1-phosphate + H+ in the cytosol. Fucokinase (EC 2.7.1.52), encoded by WP_000091263.1 or A1US_RS09395.
- ATP + D-Mannose → ADP + H+ + D-Mannose 6-phosphate in the cytosol. Hexokinase (D-Mannose:ATP) (EC 2.7.1.1, 2.7.1.7), no gene assigned.
- D-Mannose 1-phosphate ⇌ D-Mannose 6-phosphate in the cytosol. Phosphomannomutase (EC 5.4.2.8), encoded by A1US_RS10130 or A1US_RS10030.
- GDP + H+ + D-Mannose 1-phosphate → GDP-alpha-D-mannose(2-) + phosphate in the cytosol. Mannose-1-Phosphate Guanylyltransferase (GDP) (EC 2.7.7.22), encoded by A1US_RS10025 or A1US_RS10025.
- GDP-alpha-D-mannose(2-) → GDP-4-dehydro-6-deoxy-alpha-D-mannose(2-) + H2O in the cytosol. GDP-D-Mannose Dehydratase (EC 4.2.1.47), encoded by WP_000048190.1 or A1US_RS10005.
- GDP-4-dehydro-6-deoxy-alpha-D-mannose(2-) + H+ + NADPH → GDP-L-fucose(2-) + NADP+ in the cytosol. GDP-L-Fucose Synthase (EC 1.1.1.271), encoded by A1US_RS10010.
- H2O + mannotriose (beta-1,4) ⇌ D-Galactose + Melibiose in the cytosol. Alpha-galactosidase (EC 3.2.1.22), encoded by A1US_RS21560.
- H2O + D-Mannitol 1-phosphate → D-Mannitol + phosphate in the cytosol. mannitol 1 phosphatase, encoded by A1US_RS15255.
- L-Rhamnose ⇌ L-Rhamnulose in the cytosol. L-rhamnose isomerase (EC 5.3.1.14), encoded by (WP_001590967.1 or A1US_RS00560) or (WP_001590967.1 or A1US_RS00560).
- ATP + L-Rhamnulose → ADP + H+ + L-Rhamnulose 1-phosphate in the cytosol. rhamnulokinase (EC 2.7.1.5), encoded by A1US_RS00555 or WP_001590968.1.
- H2O + NAD+ + Salicylaldehyde ⇌ 2 H+ + NADH + Salicylic acid, o-Hydroxybenzoic acid in the cytosol. salicylaldehyde:NAD+ oxidoreductase, encoded by A1US_RS03165 or WP_000799956.1 or WP_001289165.1.
- NADPH + L-Sorbose 1-phosphate ⇌ NADP+ + D-Sorbitol 6-phosphate in the cytosol. L-sorbose 1-phosphate reductase (EC 1.1.1.-), encoded by WP_000858557.1 or A1US_RS22065.

Subsystem: Fructose and mannose metabolism